Biosynthesis of nucleotide sugars - Staphylococcus aureus subsp. aureus JKD6008 (MRSA/VISA)
KEGG pathway suk01250
Organism: Staphylococcus aureus subsp. aureus JKD6008 (MRSA/VISA) (Prokaryotes > Bacteria > Bacilli > Staphylococcus)
Derived from the reference map by orthology, which does not show that the pathway is active here.
Class: Pathway map

UDP-MurNAc biosynthesis, Fru-6P => UDP-MurNAc (module M00995, complete in this genome)
1) D-Fructose 6-phosphate => D-Glucosamine 6-phosphate. L-Glutamine + D-Fructose 6-phosphate <=> L-Glutamate + D-Glucosamine 6-phosphate (R00768, EC 2.6.1.16). Catalysed by glutamine---fructose-6-phosphate transaminase (isomerizing): glmS (SAA6008_02191).
2) D-Glucosamine 6-phosphate => alpha-D-Glucosamine 1-phosphate. alpha-D-Glucosamine 1-phosphate <=> D-Glucosamine 6-phosphate (R02060, EC 5.4.2.10). Catalysed by phosphoglucosamine mutase: glmM (SAA6008_02198).
3) alpha-D-Glucosamine 1-phosphate => N-Acetyl-alpha-D-glucosamine 1-phosphate. Acetyl-CoA + alpha-D-Glucosamine 1-phosphate <=> CoA + N-Acetyl-alpha-D-glucosamine 1-phosphate (R05332, EC 2.3.1.157). Catalysed by bifunctional UDP-N-acetylglucosamine pyrophosphorylase / glucosamine-1-phosphate N-acetyltransferase: gcaD (SAA6008_00504).
4) N-Acetyl-alpha-D-glucosamine 1-phosphate => UDP-N-acetyl-alpha-D-glucosamine. UTP + N-Acetyl-alpha-D-glucosamine 1-phosphate <=> Diphosphate + UDP-N-acetyl-alpha-D-glucosamine (R00416, EC 2.7.7.23). Catalysed by bifunctional UDP-N-acetylglucosamine pyrophosphorylase / glucosamine-1-phosphate N-acetyltransferase: gcaD.
5) UDP-N-acetyl-alpha-D-glucosamine => UDP-N-acetyl-3-(1-carboxyvinyl)-D-glucosamine. Phosphoenolpyruvate + UDP-N-acetyl-alpha-D-glucosamine <=> UDP-N-acetyl-3-(1-carboxyvinyl)-D-glucosamine + Orthophosphate (R00660, EC 2.5.1.7). Catalysed by UDP-N-acetylglucosamine 1-carboxyvinyltransferase: murA (SAA6008_02138), murZ (SAA6008_02162).
6) UDP-N-acetyl-3-(1-carboxyvinyl)-D-glucosamine => UDP-N-acetylmuramate. UDP-N-acetylmuramate + NAD+ <=> UDP-N-acetyl-3-(1-carboxyvinyl)-D-glucosamine + NADH + H+ (R03191, EC 1.3.1.98). Catalysed by UDP-N-acetylmuramate dehydrogenase: murB (SAA6008_00752). Alternatively: UDP-N-acetylmuramate + NADP+ <=> UDP-N-acetyl-3-(1-carboxyvinyl)-D-glucosamine + NADPH + H+ (R03192, EC 1.3.1.98). Catalysed by UDP-N-acetylmuramate dehydrogenase: murB.

UDP-L-FucNAc biosynthesis, UDP-GlcNAc => UDP-L-FucNAc (module M00923, complete in this genome)
1) UDP-N-acetyl-alpha-D-glucosamine => UDP-2-acetamido-2,6-dideoxy-beta-L-arabino-hexos-4-ulose. UDP-N-acetyl-alpha-D-glucosamine <=> UDP-2-acetamido-2,6-dideoxy-beta-L-arabino-hexos-4-ulose + H2O (R09697, EC 4.2.1.115). Catalysed by UDP-N-acetylglucosamine 4,6-dehydratase: cap5E (SAA6008_00131).
2) UDP-2-acetamido-2,6-dideoxy-beta-L-arabino-hexos-4-ulose <=> UDP-2-acetamido-2,6-dideoxy-beta-L-lyxo-4-hexulose (R12553, EC 1.1.1.367). Catalysed by UDP-2-acetamido-2,6-beta-L-arabino-hexul-4-ose reductase: cap5F (SAA6008_00132).
3) UDP-2-acetamido-2,6-dideoxy-beta-L-lyxo-4-hexulose => UDP-2-acetamido-2,6-dideoxy-beta-L-talose. UDP-2-acetamido-2,6-dideoxy-beta-L-lyxo-4-hexulose + NADPH + H+ <=> UDP-2-acetamido-2,6-dideoxy-beta-L-talose + NADP+ (R12552, EC 1.1.1.367). Catalysed by UDP-2-acetamido-2,6-beta-L-arabino-hexul-4-ose reductase: cap5F.
4) UDP-2-acetamido-2,6-dideoxy-beta-L-talose <=> UDP-N-acetyl-beta-L-fucosamine (R10676, EC 5.1.3.28). Catalysed by UDP-N-acetyl-L-fucosamine synthase: cap5G (SAA6008_00133).

UDP-Glc biosynthesis, Glc => UDP-Glc (module M00549, complete in this genome)
1) alpha-D-Glucose => alpha-D-Glucose 6-phosphate. ATP + alpha-D-Glucose <=> ADP + alpha-D-Glucose 6-phosphate (R01786, EC 2.7.1.2). Catalysed by glucokinase: glcK (SAA6008_01517).
2) alpha-D-Glucose 6-phosphate => D-Glucose 1-phosphate. D-Glucose 1-phosphate <=> alpha-D-Glucose 6-phosphate (R00959, EC 5.4.2.2). Catalysed by phosphoglucomutase: manB (SAA6008_02527).
3) D-Glucose 1-phosphate => UDP-glucose. UTP + D-Glucose 1-phosphate <=> Diphosphate + UDP-glucose (R00289, EC 2.7.7.9). Catalysed by UTP--glucose-1-phosphate uridylyltransferase: gtaB (SAA6008_02535).

UDP-ManNAcA biosynthesis, UDP-GlcNAc => UDP-ManNAcA (module M01014, complete in this genome)
1) UDP-N-acetyl-alpha-D-glucosamine <=> UDP-N-acetyl-D-mannosamine (R00420, EC 5.1.3.14). Catalysed by UDP-N-acetylglucosamine 2-epimerase (non-hydrolysing): cap5P (SAA6008_00142), mnaA (SAA6008_02149).
2) UDP-N-acetyl-D-mannosamine => UDP-N-acetyl-D-mannosaminouronate. UDP-N-acetyl-D-mannosamine + 2 NAD+ + H2O <=> UDP-N-acetyl-D-mannosaminouronate + 2 NADH + 2 H+ (R03317, EC 1.1.1.336). Catalysed by UDP-N-acetyl-D-mannosaminuronic acid dehydrogenase: cap5O (SAA6008_00141).

Further reactions
- UDP-N-acetyl-alpha-D-glucosamine => UDP-2-acetamido-4-dehydro-2,6-dideoxyglucose. UDP-N-acetyl-alpha-D-glucosamine <=> UDP-2-acetamido-4-dehydro-2,6-dideoxyglucose + H2O (R10266, EC 4.2.1.135). Catalysed by UDP-N-acetylglucosamine 4,6-dehydratase: cap5D (SAA6008_00130).
- D-Fructose 6-phosphate <=> D-Mannose 6-phosphate. D-Mannose 6-phosphate <=> D-Fructose 6-phosphate (R00772, EC 5.3.1.8). Catalysed by mannose-6-phosphate isomerase: manA1 (SAA6008_02182), pmi (SAA6008_02701).
- UDP-glucose <=> UDP-alpha-D-galactose (R00291, EC 5.1.3.2). Catalysed by UDP-glucose 4-epimerase: SAA6008_00106.
- alpha-D-Glucose 6-phosphate <=> D-Fructose 6-phosphate (R13199, EC 5.3.1.9). Catalysed by glucose-6-phosphate isomerase: pgi (SAA6008_00915).
- D-Fructose => D-Fructose 6-phosphate. ATP + D-Fructose <=> ADP + D-Fructose 6-phosphate (R00760, EC 2.7.1.4). Catalysed by fructokinase: SAA6008_02078.

Modules complete in this genome
- UDP-Glc biosynthesis, Glc => UDP-Glc (M00549)
- UDP-L-FucNAc biosynthesis, UDP-GlcNAc => UDP-L-FucNAc (M00923)
- UDP-GlcNAc biosynthesis, prokaryotes, Fru-6P => UDP-GlcNAc (M00909)
- UDP-MurNAc biosynthesis, Fru-6P => UDP-MurNAc (M00995)
- UDP-ManNAcA biosynthesis, UDP-GlcNAc => UDP-ManNAcA (M01014)
